RNS in an organism or community that the file does not name
Subsystem of Core_model_1_0_0_alpha (Subasree514/Flux_Simulations), a genome-scale metabolic model of an organism or community that the file does not name. It holds 5 reactions.

1. Peroxynitrite isomerase Rv2717c,Cytoplasmic (RS_18), EC 5.99.-.-
   Peroxynitrite → Nitrate  (cytoplasm)

2. no:gthrd,Peroxisomal (RS_Plant_43_X)
   Nitrosonium + GSH ⇌ S-Nitrosoglutathione  (peroxisome)

3. no:gthrd,Choroplastic (RS_Plant_43_CP)
   Nitrosonium + GSH ⇌ S-Nitrosoglutathione  (plastid)

4. no:gthrd,Cytoplasmic (RS_Plant_43_C)
   Nitrosonium + GSH ⇌ S-Nitrosoglutathione  (cytoplasm)

5. Repair of tyrosine radical (RS_Plant_55_C)
   Tyrosine radical + H+ + SUPER-OXIDE → OXYGEN-MOLECULE + L-Tyrosine  (cytoplasm)